SRR9220433.asm1 (Gibbons-Lab/2021_microbiome_course_data): Heavy Metal Tolerance
Organism: an organism or community that the file does not name
6 reactions and 3 genes.
The model file names no subsystems; reactions are grouped by the subsystem or pathway that their identifiers have in BiGG, VMH, KEGG or MetaCyc, so a group may be only a fragment of its pathway.

1. Arsenite transporter via proton antiport  periplasm (ASO3t2pp)
   Arsenite [cytosol] + H+ [periplasm] → Arsenite [periplasm] + H+ [cytosol]
   Genes: k141_27_27

2. Cadmium  Cd2  transport out via proton antiport  cytosolexternal (CD2t5)
   Cadmium [cytosol] + H+ [periplasm] → Cadmium [extracellular space] + H+ [cytosol]
   Genes: k141_6_14

3. Cadmium  Cd2  transport out via proton antiport  periplasmexternal (CD2t6)
   Cadmium [periplasm] + H+ [periplasm] → Cadmium [extracellular space] + H+ [cytosol]
   Genes: k141_6_14

4. Copper  Cu2  transport out via proton antiport  periplasm (CU2t4pp)
   Copper [cytosol] + H+ [periplasm] + Potassium [periplasm] → Copper [periplasm] + H+ [cytosol] + Potassium [cytosol]
   Genes: k141_51_85

5. Zinc  Zn2  transport out via proton antiport  cytosolexternal (ZN2t5)
   H+ [periplasm] + Zinc [cytosol] → H+ [cytosol] + Zinc [extracellular space]
   Genes: k141_6_14

6. Zinc  Zn2  transport out via proton antiport  periplasmexternal (ZN2t6)
   H+ [periplasm] + Zinc [periplasm] → H+ [cytosol] + Zinc [extracellular space]
   Genes: k141_6_14